# De Novo Triacylglycerol Biosynthesis TG(14:1(9Z)/16:1(9Z)/22:2(13Z,16Z)) (SMP0020810, PW021685)

Organism: Homo sapiens
Category: Metabolic

## Description
A triglyceride (TG, triacylglycerol, TAG, or triacylglyceride) is an ester derived from glycerol and three fatty acids. Triglycerides are the main constituents of body fat in humans and other animals, as well as vegetable fat. They are also present in the blood to enable the bidirectional transference of adipose fat and blood glucose from the liver, and are a major component of human skin oils. (Wikipedia) De novo biosynthesis of triglycerides is also known as the phosphatidic acid pathway, and it is mainly associated with the liver and adipose tissue. All membrane-localized enzymes are coloured dark green in the image. First, dihydroxyacetone phosphate (or glycerone phosphate) from glycolysis is used by the cytosolic enzyme glycerol-3-phosphate dehydrogenase [NAD(+)] to synthesize sn-glycerol 3-phosphate. Second, the mitochondrial outer membrane enzyme glycerol-3-phosphate acyltransferase esterifies an acyl-group to the sn-1 position of sn-glycerol 3-phosphate to form 1-acyl-sn-glycerol 3-phosphate (lysophosphatidic acid or LPA). The next three steps are localized to the endoplasmic reticulum membrane. The enzyme 1-acyl-sn-glycerol-3-phosphate acyltransferase converts LPA into phosphatidic acid (1,2-diacyl-sn-glycerol 3-phosphate) by esterifying an acyl-group to the sn-2 position of the glycerol backbone. Next, magnesium-dependent phosphatidate phosphatase catalyzes the conversion of phosphatidic acid into diacylglycerol. Last, the enzyme diacylglycerol O-acyltransferase synthesizes triacylglycerol from diacylglycerol and a fatty acyl-CoA.

## Proteins
Glycerol-3-phosphate acyltransferase 1, mitochondrial (GPAM, Q9HCL2); Glycerol-3-phosphate dehydrogenase [NAD(+)], cytoplasmic (GPD1, P21695); 1-acyl-sn-glycerol-3-phosphate acyltransferase alpha (AGPAT1, Q99943); Diacylglycerol O-acyltransferase 1 (DGAT1, O75907); Phosphatidate phosphatase LPIN1 (LPIN1, Q14693)

## Metabolites
Coenzyme A; DG(14:1(9Z)/16:1(9Z)/0:0); Dihydroxyacetone phosphate; Docosadienoyl-CoA; Glycerol 3-phosphate; Hydrogen Ion; LPA(14:1(9Z)/0:0); Myristoleoyl-CoA; NAD; NADH; PA(14:1(9Z)/16:1(9Z)); Palmitoleyl-CoA; Phosphate; TG(14:1(9Z)/16:1(9Z)/22:2(13Z,16Z)); Water

## Steps
1. NADH + Dihydroxyacetone phosphate + Hydrogen Ion => NAD + Glycerol 3-phosphate; catalysed by Glycerol-3-phosphate dehydrogenase [NAD(+)], cytoplasmic (GPD1)
2. Myristoleoyl-CoA + Glycerol 3-phosphate => Coenzyme A + LPA(14:1(9Z)/0:0); catalysed by Glycerol-3-phosphate acyltransferase 1, mitochondrial (GPAM)
3. LPA(14:1(9Z)/0:0) + Palmitoleyl-CoA => Coenzyme A + PA(14:1(9Z)/16:1(9Z)); catalysed by 1-acyl-sn-glycerol-3-phosphate acyltransferase alpha (AGPAT1)
4. PA(14:1(9Z)/16:1(9Z)) + Water => Phosphate + DG(14:1(9Z)/16:1(9Z)/0:0); catalysed by Phosphatidate phosphatase LPIN1 (LPIN1)
5. Docosadienoyl-CoA + DG(14:1(9Z)/16:1(9Z)/0:0) => Coenzyme A + TG(14:1(9Z)/16:1(9Z)/22:2(13Z,16Z)); catalysed by Diacylglycerol O-acyltransferase 1 (DGAT1)

## Linked pathways
Glycolysis via Dihydroxyacetone phosphate

## References
PMID 18238778, PMID 21873652, PMID 16214399, PMID 8944226, PMID 24549054, PMID 7772607, PMID 14702039, PMID 17974005